Lysine metabolism in Cutibacterium acnes HL030PA1
Subsystem of AGORA2 Cutibacterium acnes HL030PA1, a genome-scale metabolic model of Cutibacterium acnes HL030PA1, version 2.01. It holds 14 reactions and 16 genes.

1. Lysine biosynthesis AAA pathway 2/AcetylCoA to Lysine (ACCOALYS2)
   N2-Acetyl-L-aminoadipyl-delta-phosphate + NADPH → N2-Acetyl-L-aminoadipate semialdehyde + NADP+ + phosphate  (cytosol)
   Genes: WP_011183651.1 or HMPREF9601_RS04140

2. N2-(D-1-carboxylethyl)-L-lysine:NADP+ oxidoreductase (L-lysine-forming) (CELYSOR)
   H2O + Lysopine + NADP+ ⇌ H+ + L-lysine + NADPH + Pyruvate  (cytosol)
   Genes: HMPREF9601_RS04145 or WP_002517422.1

3. 4-hydroxy-tetrahydrodipicolinate synthase (4HTHDS)
   L-Aspartate 4-semialdehyde + Pyruvate ⇌ 4-hydroxy-tetrahydrodipicolinate + H2O + H+  (cytosol)
   Genes: 765103.3.763.peg

4. 4-hydroxy-tetrahydrodipicolinate reductase (4HTHDR)
   4-hydroxy-tetrahydrodipicolinate + H+ + NADH ⇌ H2O + NAD+ + 2,3,4,5-Tetrahydrodipicolinate  (cytosol)
   Genes: 765103.3.1175.peg

5. 2,3,4,5-Tetrahydrodipicolinate:NAD+ oxidoreductase (THDPOR)
   NAD+ + 2,3,4,5-Tetrahydrodipicolinate ⇌ 2,3-Dihydrodipicolinate + H+ + NADH  (cytosol)
   Genes: WP_002530891.1

6. dihydrodipicolinate reductase (NADPH) (DHDPRy), EC 1.3.1.26
   2,3-Dihydrodipicolinate + H+ + NADPH → NADP+ + 2,3,4,5-Tetrahydrodipicolinate  (cytosol)
   Genes: WP_002530891.1

7. tetrahydrodipicolinate succinylase (THDPS), EC 2.3.1.117
   H2O + Succinyl-CoA + 2,3,4,5-Tetrahydrodipicolinate → CoA + N-Succinyl-2-L-amino-6-oxoheptanedioate  (cytosol)
   Genes: 765103.3.751.peg

8. succinyldiaminopimelate transaminase (SDPTA), EC 2.6.1.17
   2-Oxoglutarate + N-Succinyl-LL-2,6-diaminoheptanedioate ⇌ L-glutamate + N-Succinyl-2-L-amino-6-oxoheptanedioate  (cytosol)
   Genes: 765103.3.749_10.peg

9. D-2,6-Diaminohexanoic acid 5,6-aminomutase (DAHAM)
   D-lysine ⇌ 2,5-Diaminohexanoate  (cytosol)
   Genes: WP_002531199.1

10. N-acetyl-L,L-diaminopimelate deacetylase (DAPDA), EC 3.5.1.47
   H2O + N6-Acetyl-LL-2,6-diaminoheptanedioate ⇌ LL-2,6-Diaminoheptanedioate + Acetate  (cytosol)
   Genes: 765103.3.2301_17.peg

11. diaminopimelate epimerase (DAPE), EC 5.1.1.7
   LL-2,6-Diaminoheptanedioate ⇌ meso-2,6-Diaminoheptanedioate  (cytosol)
   Genes: WP_002524993.1 or HMPREF9601_RS00755

12. diaminopimelate decarboxylase (DAPDC), EC 4.1.1.20
   meso-2,6-Diaminoheptanedioate + H+ → CO2 + L-lysine  (cytosol)
   Genes: 765103.3.708_21.peg

13. succinyl-diaminopimelate desuccinylase (SDPDS), EC 3.5.1.18
   H2O + N-Succinyl-LL-2,6-diaminoheptanedioate → LL-2,6-Diaminoheptanedioate + Succinate  (cytosol)
   Genes: 765103.3.757.peg

14. rxn01421 (r0396)
   2-oxoadipate(2-) + NAD+ + Ammonium ⇌ 2-aminomuconate(2-) + H2O + H+ + NADH  (cytosol)
   Genes: WP_002530924.1